KBase model GCF_000284515.1: Ubiquinone and other terpenoid-quinone biosynthesis
Organism: Halobacillus halophilus DSM 2266
16 reactions and 12 genes.
The model file names no subsystems; reactions are grouped by the subsystem or pathway that their identifiers have in BiGG, VMH, KEGG or MetaCyc, so a group may be only a fragment of its pathway.

- S-Adenosyl-L-methionine + 2-Octaprenyl-6-methoxy-1,4-benzoquinone -> S-Adenosyl-homocysteine + H+ + 2-Octaprenyl-3-methyl-6-methoxy-1,4-benzoquinone in the cytosol. rxn03397_c0 (EC 2.1.1.201), encoded by HBHAL_RS02975.
- NADPH + O2 + H+ + 2-Octaprenyl-3-methyl-6-methoxy-1,4-benzoquinone -> H2O + NADP + 2-Octaprenyl-3-methyl-5-hydroxy-6-methoxy-1,4-benzoquinone in the cytosol. 2-Octaprenyl-3-methyl-6-methoxy-1,4-benzoquinone ,NADPH2:oxygen oxidoreductase (EC 1.14.13.-), encoded by HBHAL_RS17345.
- S-Adenosyl-L-methionine + 2-Octaprenyl-3-methyl-5-hydroxy-6-methoxy-1,4-benzoquinone -> S-Adenosyl-homocysteine + H+ + Ubiquinone-8 in the cytosol. 3-demethylubiquinone-9 3-o-methyltransferase (EC 2.1.1.64), no gene assigned.
- 2-Oxoglutarate + L-Tyrosine <-> L-Glutamate + p-hydroxyphenylpyruvate in the cytosol. L-Tyrosine:2-oxoglutarate aminotransferase (EC 2.6.1.1, 2.6.1.5, 2.6.1.57), encoded by (HBHAL_RS04480 and HBHAL_RS10985 and HBHAL_RS15650) or (HBHAL_RS11110 and HBHAL_RS06785).
- S-Adenosyl-L-methionine + Demethylphylloquinone -> S-Adenosyl-homocysteine + H+ + Vitamin K1 in the cytosol. rxn04674 (EC 2.1.1.163), encoded by HBHAL_RS02975.
- Chorismate <-> Isochorismate in the cytosol. Chorismate hydroxymutase (EC 5.4.4.2, 5.4.99.6), encoded by HBHAL_RS13995 or HBHAL_RS13995.
- 2-Oxoglutarate + H+ + Isochorismate -> CO2 + 2-Succinyl-5-enolpyruvyl-6-hydroxy-3-cyclohexene-1-carboxylate in the cytosol. 2-succinyl-5-enolpyruvyl-6-hydroxy-3-cyclohexene-1-carboxylate synthase (EC 2.2.1.9), encoded by HBHAL_RS13990.
- 2-Succinyl-5-enolpyruvyl-6-hydroxy-3-cyclohexene-1-carboxylate -> Pyruvate + SHCHC in the cytosol. 2-succinyl-6-hydroxy-2,4-cyclohexadiene-1-carboxylate synthase (EC 4.2.99.20), encoded by HBHAL_RS13985.
- SHCHC -> H2O + Succinylbenzoate in the cytosol. (1R,6R)-6-hydroxy-2-succinylcyclohexa-2,4-diene-1-carboxylate hydrolyase (2-succinylbenzoate-forming) (EC 4.2.1.113), encoded by HBHAL_RS13970.
- ATP + CoA + Succinylbenzoate -> PPi + AMP + H+ + Succinylbenzoyl-CoA in the cytosol. O-Succinylbenzoate:CoA ligase (AMP-forming) (EC 6.2.1.26), no gene assigned.
- Succinylbenzoyl-CoA -> CoA + 1-4-Dihydroxy-2-naphthoate in the cytosol. O-Succinylbenzoyl-CoA 1,4-dihydroxy-2-naphthoate-lyase (EC 4.1.3.36), encoded by HBHAL_RS13980.
- H+ + Succinylbenzoyl-CoA -> H2O + 1,4-Dihydroxy-2-naphthoyl-CoA in the cytosol. 4-(2-carboxyphenyl)-4-oxobutanoyl-CoA dehydratase (cyclizing) (EC 4.1.3.36), encoded by HBHAL_RS13980.
- S-Adenosyl-L-methionine + 2-Octaprenyl-6-hydroxyphenol -> S-Adenosyl-homocysteine + H+ + 2-Octaprenyl-6-methoxyphenol in the cytosol. S-adenosyl-L-methionine:3-(all-trans-octaprenyl)benzene-1,2-diol 2-O-methyltransferase (EC 2.1.1.222), no gene assigned.
- Chorismate -> Pyruvate + 4-Hydroxybenzoate in the cytosol. chorismate pyruvate-lyase (4-hydroxybenzoate-forming) (EC 4.1.3.40), no gene assigned.
- 4-Hydroxybenzoate + Farnesylfarnesylgeraniol -> PPi + H+ + 3-Octaprenyl-4-hydroxybenzoate in the cytosol. all-trans-octaprenyl-diphosphate:4-hydroxybenzoate 3-octaprenyltransferase (EC 2.5.1.-, 2.5.1.39), no gene assigned.
- H+ + 3-Octaprenyl-4-hydroxybenzoate -> CO2 + 2-Octaprenylphenol in the cytosol. 3-octaprenyl-4-hydroxybenzoate carboxy-lyase (EC 4.1.1.-), no gene assigned.

Genes: HBHAL_RS13980, HBHAL_RS02975, HBHAL_RS13985, HBHAL_RS04480, HBHAL_RS10985, HBHAL_RS15650, HBHAL_RS11110, HBHAL_RS06785, HBHAL_RS17345, HBHAL_RS13990, HBHAL_RS13995, HBHAL_RS13970